Cardiolipin Biosynthesis CL(i-12:0/a-25:0/i-22:0/i-24:0) (SMP0051043, PW051951)

Organism: Homo sapiens
Category: Disease

Summary
Cardiolipin (CL) is an important component of the inner mitochondrial membrane where it constitutes about 20% of the total lipid composition. It is essential for the optimal function of numerous enzymes that are involved in mitochondrial energy metabolism. (Wikipedia) Cardiolipin biosynthesis occurs mainly in the mitochondria, but there also exists an alternative synthesis route for CDP-diacylglycerol that takes place in the endoplasmic reticulum. This second route may supplement this pathway. All membrane-localized enzymes are coloured dark green in the image. First, dihydroxyacetone phosphate (or glycerone phosphate) from glycolysis is used by the cytosolic enzyme glycerol-3-phosphate dehydrogenase [NAD(+)] to synthesize sn-glycerol 3-phosphate. Second, the mitochondrial outer membrane enzyme glycerol-3-phosphate acyltransferase esterifies an acyl-group to the sn-1 position of sn-glycerol 3-phosphate to form 1-acyl-sn-glycerol 3-phosphate (lysophosphatidic acid or LPA). Third, the enzyme 1-acyl-sn-glycerol-3-phosphate acyltransferase converts LPA into phosphatidic acid (PA or 1,2-diacyl-sn-glycerol 3-phosphate) by esterifying an acyl-group to the sn-2 position of the glycerol backbone. PA is then transferred to the inner mitochondrial membrane to continue cardiolipin synthesis. Fourth, magnesium-dependent phosphatidate cytidylyltransferase catalyzes the conversion of PA into CDP-diacylglycerol. Fifth, CDP-diacylglycerol--glycerol-3-phosphate 3-phosphatidyltransferase synthesizes phosphatidylglycerophosphate (PGP). Sixth, phosphatidylglycerophosphatase and protein-tyrosine phosphatase dephosphorylates PGP to form phosphatidylglycerol (PG). Last, cardiolipin synthase catalyzes the synthesis of cardiolipin by transferring a phosphatidyl group from a second CDP-diacylglycerol to PG. It requires a divalent metal cation cofactor. Newly synthesized cardiolipins undergo remodeling, a process carried out by the enzyme tafazzin. A mutated tafazzin gene disrupts this post-synthetic remodeling and causes Barth syndrome (BTHS), an X-linked human disease (PMID: 16973164). BTHS patients seem to lack acyl specificity and consequently, many potential cardiolipin species can exist (PMID: 16226238).

Reactions
1. NADH + Dihydroxyacetone phosphate + Hydrogen Ion => NAD + Glycerol 3-phosphate; catalysed by Glycerol-3-phosphate dehydrogenase [NAD(+)], cytoplasmic (GPD1)
2. Isododecanoyl-CoA + Glycerol 3-phosphate => Coenzyme A + LPA(i-12:0/0:0); catalysed by Glycerol-3-phosphate acyltransferase 1, mitochondrial (GPAM)
3. LPA(i-12:0/0:0) + Anteisopentacosanoyl-CoA => Coenzyme A + PA(i-12:0/a-25:0); catalysed by 1-acyl-sn-glycerol-3-phosphate acyltransferase epsilon (AGPAT5)
4. PA(i-12:0/a-25:0) + Cytidine triphosphate => CDP-DG(i-12:0/a-25:0) + Pyrophosphate; catalysed by Phosphatidate cytidylyltransferase 2 (CDS2); EC 2.7.7.41
5. CDP-DG(i-12:0/a-25:0) + Glycerol 3-phosphate => Cytidine monophosphate + PGP(i-12:0/a-25:0); catalysed by CDP-diacylglycerol--glycerol-3-phosphate 3-phosphatidyltransferase, mitochondrial (PGS1); EC 2.7.8.5
6. Water + PGP(i-12:0/a-25:0) => PG(i-12:0/a-25:0) + Phosphate; catalysed by Phosphatidylglycerophosphatase and protein-tyrosine phosphatase 1 (PTPMT1)
7. PG(i-12:0/a-25:0) + CDP-DG(i-22:0/i-24:0) => Cytidine monophosphate + CL(i-12:0/a-25:0/i-22:0/i-24:0); catalysed by Cardiolipin synthase (CRLS1)

Linked pathways
Glycolysis via Dihydroxyacetone phosphate

Proteins
Phosphatidate cytidylyltransferase 2 (CDS2, O95674); Cardiolipin synthase (CRLS1, Q9UJA2); CDP-diacylglycerol--glycerol-3-phosphate 3-phosphatidyltransferase, mitochondrial (PGS1, Q32NB8); Glycerol-3-phosphate acyltransferase 1, mitochondrial (GPAM, Q9HCL2); Glycerol-3-phosphate dehydrogenase [NAD(+)], cytoplasmic (GPD1, P21695); Phosphatidylglycerophosphatase and protein-tyrosine phosphatase 1 (PTPMT1, Q8WUK0); 1-acyl-sn-glycerol-3-phosphate acyltransferase epsilon (AGPAT5, Q9NUQ2)

Metabolites
Anteisopentacosanoyl-CoA; CDP-DG(i-12:0/a-25:0); CDP-DG(i-22:0/i-24:0); CL(i-12:0/a-25:0/i-22:0/i-24:0); Coenzyme A; Cytidine monophosphate; Cytidine triphosphate; Dihydroxyacetone phosphate; Glycerol 3-phosphate; Hydrogen Ion; Isododecanoyl-CoA; LPA(i-12:0/0:0); NAD; NADH; PA(i-12:0/a-25:0); PG(i-12:0/a-25:0); PGP(i-12:0/a-25:0); Phosphate; Pyrophosphate; Water

References
PMID 16678169, PMID 21173190, PMID 22409430, PMID 18238778, PMID 16460752, PMID 24549054, PMID 7772607, PMID 14702039, PMID 17974005